AGORA2 Salmonella enterica subsp enterica serovar Enteritidis str 635290 58: Vitamin B12 metabolism
Organism: Salmonella enterica subsp enterica serovar Enteritidis str 635290 58
36 reactions and 28 genes.

reaction | equation | compartment | EC | gene rule | PMID
CBIAT: Cobinamide adenyltransferase | ATP + Cobinamide + H+ <=> Adenosyl cobinamide + triphosphate(5-) | cytosol | 2.5.1.17 | SEEE9058_RS25265 | -
ADOCBIK: Adenosyl cobinamide kinase | Adenosyl cobinamide + ATP => Adenosyl cobinamide phosphate + ADP + H+ | cytosol | 2.7.1.156 | SEEE9058_RS40355 | -
ACBIPGT: Adenosyl cobinamide phosphate guanyltransferase | Adenosyl cobinamide phosphate + GTP + H+ => Adenosine-GDP-cobinamide + Diphosphate | cytosol | 2.7.1.156 | 887067.3.3482_35.peg | -
ADOCBLS: Adenosylcobalamin 5-phosphate synthase | Adenosine-GDP-cobinamide + N1-(alpha-D-ribosyl)-5,6-dimethylbenzimidazole => Adenosylcobalamin + GMP + H+ | cytosol | 3.1.3.73 | 887067.3.3481_37.peg | -
ADOCBIK2: Adenosyl cobinamide kinase (GTP) | Adenosyl cobinamide + GTP => Adenosyl cobinamide phosphate + GDP + H+ | cytosol | 2.7.1.156 | SEEE9058_RS40355 | -
CBL2D: NADH cobIIalamin oxidoreductase | 2 Cob(I)alamin + H+ + NAD+ <=> 2 Cob(II)alamin + NADH | cytosol | 1.16.1.4 | SEEE9058_RS40530 | -
CPC3MT: precorrin-3B C17-methyltransferase | S-Adenosyl-L-methionine + cobalt-precorrin 3 => S-Adenosyl-L-homocysteine + cobalt-precorrin 4 | cytosol | 2.1.1.131 | 887067.3.3491_9.peg or 887067.3.3492_9.peg | -
P1CM: S adenosyl L methionine precorrin 1 C methyltransferase | S-Adenosyl-L-methionine + Precorrin 1 <=> S-Adenosyl-L-homocysteine + dihydrosirohydrochlorin | cytosol | - | SEEE9058_RS29760 | -
UPP3MT3: S adenosyl L methionine uroporphyrinogen III C methyltransferase | S-Adenosyl-L-methionine + Uroporphyrinogen III <=> S-Adenosyl-L-homocysteine + H+ + Precorrin 1 | cytosol | - | SEEE9058_RS29760 | -
PC20M: precorrin-2 C20-methyltransferase | S-Adenosyl-L-methionine + dihydrosirohydrochlorin => S-Adenosyl-L-homocysteine + H+ + Precorrin 3 A | cytosol | 2.1.1.130 | 887067.3.3488.peg | -
SHCHD2: sirohydrochlorin dehydrogenase (NAD) | dihydrosirohydrochlorin + NAD+ => H+ + NADH + sirohydrochlorin | cytosol | 1.3.1.76, 2.1.1.107 | 887067.3.1214_1_2.peg or 887067.3.1214_1_2.peg | -
SHCHCC2: sirohydrochlorin cobaltochelatase, irreversible | Co2+ + sirohydrochlorin => cobalt-precorrin 2 + H+ | cytosol | 4.99.1.3 | 887067.3.3489_3.peg | -
SHCHF: sirohydrochlorin ferrochelatase | Fe2+ + sirohydrochlorin => 3 H+ + Siroheme | cytosol | 2.1.1.107, 1.3.1.76, 4.99.1.4 | SEEE9058_RS40390 or SEEE9058_RS29760 | -
CPC4MT: precorrin-4 C11-methyltransferase | S-Adenosyl-L-methionine + cobalt-precorrin 4 => S-Adenosyl-L-homocysteine + cobalt-precorrin 5 + H+ | cytosol | 2.1.1.133 | - | -
CPC5MT: precorrin-5 C1-methyltransferase | S-Adenosyl-L-methionine + cobalt-precorrin 5 + H2O => Acetaldehyde + S-Adenosyl-L-homocysteine + cobalt-precorrin 6 + H+ | cytosol | 2.1.1.- | - | -
CPC6R: precorrin-6A reductase | cobalt-precorrin 6 + H+ + NADPH => cobalt-dihydro-precorrin 6 + NADP+ | cytosol | 1.3.1.54 | 887067.3.3490_15.peg | -
CPC6MT: precorrin-6Y C5,15-methyltransferase (decarboxylating) | 2 S-Adenosyl-L-methionine + cobalt-dihydro-precorrin 6 => 2 S-Adenosyl-L-homocysteine + CO2 + cobalt-precorrin 8 + H+ | cytosol | 2.1.1.132 | 887067.3.3495_21.peg | -
CPC8MM: precorrin-8X methylmutase | cobalt-precorrin 8 <=> Cobyrinate | cytosol | 5.4.1.2 | 887067.3.3497_24.peg | -
CYRDAS: Cob(II)yrinate a,c-diamide synthase (glutamine-hydrolysing) | 2 ATP + Cobyrinate + 2 L-glutamine + H2O => 2 ADP + Cob(II)yrinate a,c diamide + 2 L-glutamate + H+ + Diphosphate | cytosol | 6.3.1.- | 887067.3.3499_27.peg | -
CYRDAR: cob(II)yrinic acid a,c-diamide reductase | 2 Cob(II)yrinate a,c diamide + NADH => 2 Cob(I)yrinate a,c diamide + H+ + NAD+ | cytosol | 1.16.8.1 | - | -
CYRDAAT: cob(I)yrinic acid a,c-diamide adenosyltransferase | ATP + Cob(I)yrinate a,c diamide + H+ => Adenosyl cobyrinate diamide + triphosphate(5-) | cytosol | 2.5.1.17 | 887067.3.252_31.peg or 887067.3.3514_31.peg | -
ADCYRS: adenosylcobyric acid synthase (glutamine-hydrolysing) | Adenosyl cobyrinate diamide + 4 ATP + 4 L-glutamine + 4 H2O => adenosyl-cobyric acid + 4 ADP + 4 L-glutamate + 4 H+ + 4 phosphate | cytosol | 6.3.5.10 | 887067.3.3483.peg | -
ADCPS1: adenosylcobinamide-phosphate synthase | adenosyl-cobyric acid + 1-Aminopropan-2-ol + ATP => Adenosyl cobinamide + ADP + H+ + phosphate | cytosol | 6.3.1.10 | 887067.3.3482_35.peg or 887067.3.96.peg | -
ADCPS2: adenosylcobinamide-phosphate synthase | adenosyl-cobyric acid + D-1-Aminopropan-2-ol O-phosphate + ATP => Adenosyl cobinamide phosphate + ADP + H+ + phosphate | cytosol | 6.3.1.10 | 887067.3.3498_33.peg | -
CPC5MT2: Precorrin-5 C1-methyltransferase, step 2 | S-Adenosyl-L-methionine + Cobalt-precorrin-5b => S-Adenosyl-L-homocysteine + cobalt-precorrin 6 | cytosol | - | 887067.3.3496_13.peg | -
CPPPGO2: Oxygen Independent coproporphyrinogen-III oxidase | 2 S-Adenosyl-L-methionine + Coproporphyrinogen III => 2 CO2 + 2 5-Deoxyadenosine + 2 L-methionine + Protoporphyrinogen IX | cytosol | 1.3.99.22 | SEEE9058_RS32920 | -
PPPGO3: protoporphyrinogen oxidase (anaerobic) | 3 Fumarate + Protoporphyrinogen IX => Protoporphyrin + 3 Succinate | cytosol | 1.3.3.4 | SEEE9058_RS24470 | -
LTHRK: L threonine kinase | ATP + L-threonine => ADP + H+ + L-Threonine O-3-phosphate | cytosol | 2.7.1.177 | - | -
THRPD: threonine-phosphate decarboxylase | H+ + L-Threonine O-3-phosphate => D-1-Aminopropan-2-ol O-phosphate + CO2 | cytosol | 4.1.1.81 | 887067.3.4601.peg | -
PC17M: precorrin-3B C17-methyltransferase | S-Adenosyl-L-methionine + Precorrin 3B => S-Adenosyl-L-homocysteine + 3 H+ + Precorrin 4 | cytosol | 2.1.1.131 | 887067.3.3491_9.peg or 887067.3.3492_9.peg | -
PC11M: precorrin-4 C11-methyltransferase | S-Adenosyl-L-methionine + Precorrin 4 => S-Adenosyl-L-homocysteine + H+ + Precorrin 5 | cytosol | 2.1.1.133 | 887067.3.3493.peg | -
PC6AR: precorrin-6A reductase | H+ + NADPH + Precorrin 6A => NADP+ + Precorrin 6B | cytosol | 1.3.1.54 | 887067.3.3490_15.peg | -
PC6YM: precorrin-6Y C5,15-methyltransferase (decarboxylating) | 2 S-Adenosyl-L-methionine + Precorrin 6B => 2 S-Adenosyl-L-homocysteine + CO2 + 2 H+ + Precorrin 8 | cytosol | 2.1.1.132 | 887067.3.3494_17.peg | -
PC8XM: precorrin-8X methylmutase | H+ + Precorrin 8 => Hydrogenobyrinate | cytosol | 5.4.1.2 | 887067.3.3497_24.peg | -
R05224: Hydrogenobyrinate  <=> Hydrogenobyrinate a,c diamide | 2 ATP + 2 L-glutamine + H2O + Hydrogenobyrinate => 2 ADP + 2 L-glutamate + H+ + Hydrogenobyrinate a,c diamide + Diphosphate | cytosol | 6.3.5.9, 6.3.5.11 | 887067.3.3499_27.peg | -
RZ5PP: alpha-ribazole 5-phosphate phosphatase | N1-(5-Phospho-alpha-D-ribosyl)-5,6-dimethylbenzimidazole + H2O => phosphate + N1-(alpha-D-ribosyl)-5,6-dimethylbenzimidazole | cytosol | 3.1.3.- | SEEE9058_RS45515 | -